# Cardiolipin Biosynthesis CL(i-12:0/i-20:0/a-17:0/i-15:0) (SMP0053709, PW054617)

Organism: Homo sapiens
Category: Disease

## Reactions
1. NADH + Dihydroxyacetone phosphate + Hydrogen Ion => NAD + Glycerol 3-phosphate; catalyst: Glycerol-3-phosphate dehydrogenase [NAD(+)], cytoplasmic (GPD1)
2. Isododecanoyl-CoA + Glycerol 3-phosphate => Coenzyme A + LPA(i-12:0/0:0); catalyst: Glycerol-3-phosphate acyltransferase 1, mitochondrial (GPAM)
3. LPA(i-12:0/0:0) + Isoeicosanoyl-CoA => Coenzyme A + PA(i-12:0/i-20:0); catalyst: 1-acyl-sn-glycerol-3-phosphate acyltransferase epsilon (AGPAT5)
4. Cytidine triphosphate + PA(i-12:0/i-20:0) => CDP-DG(i-12:0/i-20:0) + Pyrophosphate; catalyst: Phosphatidate cytidylyltransferase 2 (CDS2); EC 2.7.7.41
5. CDP-DG(i-12:0/i-20:0) + Glycerol 3-phosphate => Cytidine monophosphate + PGP(i-12:0/i-20:0); catalyst: CDP-diacylglycerol--glycerol-3-phosphate 3-phosphatidyltransferase, mitochondrial (PGS1); EC 2.7.8.5
6. Water + PGP(i-12:0/i-20:0) => Phosphate + PG(i-12:0/i-20:0); catalyst: Phosphatidylglycerophosphatase and protein-tyrosine phosphatase 1 (PTPMT1)
7. CDP-DG(a-17:0/i-15:0) + PG(i-12:0/i-20:0) => Cytidine monophosphate + CL(i-12:0/i-20:0/a-17:0/i-15:0); catalyst: Cardiolipin synthase (CRLS1)

## Linked pathways
Glycolysis via Dihydroxyacetone phosphate

## Proteins
Phosphatidate cytidylyltransferase 2 (CDS2, O95674); Cardiolipin synthase (CRLS1, Q9UJA2); CDP-diacylglycerol--glycerol-3-phosphate 3-phosphatidyltransferase, mitochondrial (PGS1, Q32NB8); Glycerol-3-phosphate acyltransferase 1, mitochondrial (GPAM, Q9HCL2); Glycerol-3-phosphate dehydrogenase [NAD(+)], cytoplasmic (GPD1, P21695); Phosphatidylglycerophosphatase and protein-tyrosine phosphatase 1 (PTPMT1, Q8WUK0); 1-acyl-sn-glycerol-3-phosphate acyltransferase epsilon (AGPAT5, Q9NUQ2)

## Metabolites
CDP-DG(a-17:0/i-15:0); CDP-DG(i-12:0/i-20:0); CL(i-12:0/i-20:0/a-17:0/i-15:0); Coenzyme A; Cytidine monophosphate; Cytidine triphosphate; Dihydroxyacetone phosphate; Glycerol 3-phosphate; Hydrogen Ion; Isododecanoyl-CoA; Isoeicosanoyl-CoA; LPA(i-12:0/0:0); NAD; NADH; PA(i-12:0/i-20:0); PG(i-12:0/i-20:0); PGP(i-12:0/i-20:0); Phosphate; Pyrophosphate; Water

## Summary
Cardiolipin (CL) is an important component of the inner mitochondrial membrane where it constitutes about 20% of the total lipid composition. It is essential for the optimal function of numerous enzymes that are involved in mitochondrial energy metabolism. (Wikipedia) Cardiolipin biosynthesis occurs mainly in the mitochondria, but there also exists an alternative synthesis route for CDP-diacylglycerol that takes place in the endoplasmic reticulum. This second route may supplement this pathway. All membrane-localized enzymes are coloured dark green in the image. First, dihydroxyacetone phosphate (or glycerone phosphate) from glycolysis is used by the cytosolic enzyme glycerol-3-phosphate dehydrogenase [NAD(+)] to synthesize sn-glycerol 3-phosphate. Second, the mitochondrial outer membrane enzyme glycerol-3-phosphate acyltransferase esterifies an acyl-group to the sn-1 position of sn-glycerol 3-phosphate to form 1-acyl-sn-glycerol 3-phosphate (lysophosphatidic acid or LPA). Third, the enzyme 1-acyl-sn-glycerol-3-phosphate acyltransferase converts LPA into phosphatidic acid (PA or 1,2-diacyl-sn-glycerol 3-phosphate) by esterifying an acyl-group to the sn-2 position of the glycerol backbone. PA is then transferred to the inner mitochondrial membrane to continue cardiolipin synthesis. Fourth, magnesium-dependent phosphatidate cytidylyltransferase catalyzes the conversion of PA into CDP-diacylglycerol. Fifth, CDP-diacylglycerol--glycerol-3-phosphate 3-phosphatidyltransferase synthesizes phosphatidylglycerophosphate (PGP). Sixth, phosphatidylglycerophosphatase and protein-tyrosine phosphatase dephosphorylates PGP to form phosphatidylglycerol (PG). Last, cardiolipin synthase catalyzes the synthesis of cardiolipin by transferring a phosphatidyl group from a second CDP-diacylglycerol to PG. It requires a divalent metal cation cofactor. Newly synthesized cardiolipins undergo remodeling, a process carried out by the enzyme tafazzin. A mutated tafazzin gene disrupts this post-synthetic remodeling and causes Barth syndrome (BTHS), an X-linked human disease (PMID: 16973164). BTHS patients seem to lack acyl specificity and consequently, many potential cardiolipin species can exist (PMID: 16226238).

## References
PMID 16678169, PMID 21173190, PMID 22409430, PMID 18238778, PMID 16460752, PMID 24549054, PMID 7772607, PMID 14702039, PMID 17974005